A KEGG organism pathway
Organism: Pseudothermotoga hypogea (Prokaryotes > Bacteria > Thermotogota > Pseudothermotoga)
Genes are placed on KEGG's reference pathway by orthology. The organism may not use every step.
Only part of this genome's gene assignments is listed here.

[Reaction sequence 1]
Step 1: L-Aspartate => 4-Phospho-L-aspartate. ATP + L-Aspartate <=> ADP + 4-Phospho-L-aspartate (R00480, EC 2.7.2.4). Catalysed by bifunctional aspartokinase / homoserine dehydrogenase 1: AJ81_01630.
Step 2: 4-Phospho-L-aspartate => L-Aspartate 4-semialdehyde. L-Aspartate 4-semialdehyde + Orthophosphate + NADP+ <=> 4-Phospho-L-aspartate + NADPH + H+ (R02291, EC 1.2.1.11). Catalysed by aspartate-semialdehyde dehydrogenase: AJ81_01650.
Step 3: L-Aspartate 4-semialdehyde => (2S,4S)-4-Hydroxy-2,3,4,5-tetrahydrodipicolinate. L-Aspartate 4-semialdehyde + Pyruvate <=> (2S,4S)-4-Hydroxy-2,3,4,5-tetrahydrodipicolinate + H2O (R10147, EC 4.3.3.7). Catalysed by 4-hydroxy-tetrahydrodipicolinate synthase: AJ81_05030, AJ81_05865, AJ81_08570, AJ81_09540.
Step 4: (2S,4S)-4-Hydroxy-2,3,4,5-tetrahydrodipicolinate => 2,3,4,5-Tetrahydrodipicolinate. 2,3,4,5-Tetrahydrodipicolinate + NAD+ + H2O <=> (2S,4S)-4-Hydroxy-2,3,4,5-tetrahydrodipicolinate + NADH + H+ (R04198, EC 1.17.1.8). Catalysed by 4-hydroxy-tetrahydrodipicolinate reductase: AJ81_08575. Alternatively: 2,3,4,5-Tetrahydrodipicolinate + NADP+ + H2O <=> (2S,4S)-4-Hydroxy-2,3,4,5-tetrahydrodipicolinate + NADPH + H+ (R04199, EC 1.17.1.8). Catalysed by 4-hydroxy-tetrahydrodipicolinate reductase: AJ81_08575.
Step 5: 2,3,4,5-Tetrahydrodipicolinate => L-2-Amino-6-oxoheptanedioate. L-2-Amino-6-oxoheptanedioate <=> 2,3,4,5-Tetrahydrodipicolinate + H2O (R04336). Non-enzymatic.
Step 6: L-2-Amino-6-oxoheptanedioate => meso-2,6-Diaminoheptanedioate. meso-2,6-Diaminoheptanedioate + NADP+ + H2O <=> L-2-Amino-6-oxoheptanedioate + Ammonia + NADPH + H+ (R02755, EC 1.4.1.16). Catalysed by diaminopimelate dehydrogenase: AJ81_04975.
Step 7: meso-2,6-Diaminoheptanedioate => L-Lysine. meso-2,6-Diaminoheptanedioate <=> L-Lysine + CO2 (R00451, EC 4.1.1.20). Catalysed by diaminopimelate decarboxylase: AJ81_01560.

[Reaction sequence 2]
Step 1: Glycerone phosphate <=> D-Glyceraldehyde 3-phosphate. D-Glyceraldehyde 3-phosphate <=> Glycerone phosphate (R01015, EC 5.3.1.1). Catalysed by triosephosphate isomerase (TIM): tpiA (AJ81_02055).
Step 2: D-Glyceraldehyde 3-phosphate <=> 3-Phospho-D-glyceroyl phosphate. D-Glyceraldehyde 3-phosphate + Orthophosphate + NAD+ <=> 3-Phospho-D-glyceroyl phosphate + NADH + H+ (R01061, EC 1.2.1.12). Catalysed by glyceraldehyde 3-phosphate dehydrogenase (phosphorylating): gapA (AJ81_02045).
Step 3: 3-Phospho-D-glyceroyl phosphate <=> 3-Phospho-D-glycerate. ATP + 3-Phospho-D-glycerate <=> ADP + 3-Phospho-D-glyceroyl phosphate (R01512, EC 2.7.2.3). Catalysed by phosphoglycerate kinase: pgk (AJ81_02050).
Step 4: 3-Phospho-D-glycerate <=> 2-Phospho-D-glycerate. 2-Phospho-D-glycerate <=> 3-Phospho-D-glycerate (R01518, EC 5.4.2.12). Catalysed by 2,3-bisphosphoglycerate-independent phosphoglycerate mutase: AJ81_06730.
Step 5: 2-Phospho-D-glycerate <=> Phosphoenolpyruvate. 2-Phospho-D-glycerate <=> Phosphoenolpyruvate + H2O (R00658, EC 4.2.1.11). Catalysed by enolase 1/2/3: eno (AJ81_10805).
Step 6: Phosphoenolpyruvate => Pyruvate. ATP + Pyruvate <=> ADP + Phosphoenolpyruvate (R00200, EC 2.7.1.40). Catalysed by pyruvate kinase: AJ81_03345.

[Reaction sequence 3]
Step 1: L-Glutamate => N-Acetyl-L-glutamate. Acetyl-CoA + L-Glutamate <=> CoA + N-Acetyl-L-glutamate (R00259, EC 2.3.1.1). Catalysed by glutamate N-acetyltransferase / amino-acid N-acetyltransferase: AJ81_04920.
Step 2: N-Acetyl-L-glutamate => N-Acetyl-L-glutamate 5-phosphate. ATP + N-Acetyl-L-glutamate <=> ADP + N-Acetyl-L-glutamate 5-phosphate (R02649, EC 2.7.2.8). Catalysed by acetylglutamate kinase: AJ81_04925.
Step 3: N-Acetyl-L-glutamate 5-phosphate => N-Acetyl-L-glutamate 5-semialdehyde. N-Acetyl-L-glutamate 5-semialdehyde + Orthophosphate + NADP+ <=> N-Acetyl-L-glutamate 5-phosphate + NADPH + H+ (R03443, EC 1.2.1.38). Catalysed by N-acetyl-gamma-glutamyl-phosphate reductase: argC (AJ81_04915).
Step 4: N-Acetyl-L-glutamate 5-semialdehyde => N-Acetylornithine. N-Acetylornithine + 2-Oxoglutarate <=> N-Acetyl-L-glutamate 5-semialdehyde + L-Glutamate (R02283, EC 2.6.1.11). Catalysed by acetylornithine/N-succinyldiaminopimelate aminotransferase: AJ81_03285, AJ81_04930.
Step 5: N-Acetylornithine => L-Ornithine. N-Acetylornithine + L-Glutamate <=> L-Ornithine + N-Acetyl-L-glutamate (R02282, EC 2.3.1.35). Catalysed by glutamate N-acetyltransferase / amino-acid N-acetyltransferase: AJ81_04920.

[Reaction sequence 4]
Step 1: Carbamoyl phosphate + L-Ornithine => L-Citrulline. Carbamoyl phosphate + L-Ornithine <=> Orthophosphate + L-Citrulline (R01398, EC 2.1.3.3). Catalysed by ornithine carbamoyltransferase: AJ81_02800.
Step 2: L-Citrulline + L-Aspartate => N-(L-Arginino)succinate. ATP + L-Citrulline + L-Aspartate <=> AMP + Diphosphate + N-(L-Arginino)succinate (R01954, EC 6.3.4.5). Catalysed by argininosuccinate synthase: AJ81_04905.
Step 3: N-(L-Arginino)succinate => L-Arginine + Fumarate. N-(L-Arginino)succinate <=> Fumarate + L-Arginine (R01086, EC 4.3.2.1). Catalysed by argininosuccinate lyase: AJ81_04910, AJ81_09495.

[Reaction sequence 5]
Step 1: L-Serine => O-Acetyl-L-serine. L-Serine + Acetyl-CoA <=> O-Acetyl-L-serine + CoA (R00586, EC 2.3.1.30). Catalysed by serine O-acetyltransferase: AJ81_04300.
Step 2: O-Acetyl-L-serine + Hydrogen sulfide => L-Cysteine. O-Acetyl-L-serine + Hydrogen sulfide <=> L-Cysteine + Acetate (R00897, EC 2.5.1.47). Catalysed by cysteine synthase: AJ81_04305.

[Reaction sequence 6 (genes listed for only part of it)]
Step 1: L-Aspartate => 4-Phospho-L-aspartate. Reaction R00480 (AJ81_01630), as in step 1 of reaction sequence 1.
Step 2: 4-Phospho-L-aspartate => L-Aspartate 4-semialdehyde. Reaction R02291 (AJ81_01650), as in step 2 of reaction sequence 1.
Step 3: L-Aspartate 4-semialdehyde => (2S,4S)-4-Hydroxy-2,3,4,5-tetrahydrodipicolinate. Reaction R10147 (AJ81_05030, AJ81_05865, AJ81_08570, AJ81_09540), as in step 3 of reaction sequence 1.
Step 4: (2S,4S)-4-Hydroxy-2,3,4,5-tetrahydrodipicolinate => 2,3,4,5-Tetrahydrodipicolinate. Reaction R04198 (AJ81_08575), as in step 4 of reaction sequence 1. Alternatively: Reaction R04199 (AJ81_08575), as in step 4 of reaction sequence 1.
Step 5: 2,3,4,5-Tetrahydrodipicolinate => N-Acetyl-L-2-amino-6-oxopimelate. 2,3,4,5-Tetrahydrodipicolinate + Acetyl-CoA + H2O <=> N-Acetyl-L-2-amino-6-oxopimelate + CoA (R04364, EC 2.3.1.89). Catalysed by tetrahydrodipicolinate N-acetyltransferase: AJ81_03290.
Step 6: N-Acetyl-L-2-amino-6-oxopimelate => N6-Acetyl-LL-2,6-diaminoheptanedioate. Reaction R04467.
Step 7: N6-Acetyl-LL-2,6-diaminoheptanedioate => LL-2,6-Diaminoheptanedioate. N6-Acetyl-LL-2,6-diaminoheptanedioate + H2O <=> Acetate + LL-2,6-Diaminoheptanedioate (R02733, EC 3.5.1.47). Catalysed by N-acetyldiaminopimelate deacetylase: AJ81_03280.
Step 8: LL-2,6-Diaminoheptanedioate <=> meso-2,6-Diaminoheptanedioate (R02735, EC 5.1.1.7). Catalysed by diaminopimelate epimerase: AJ81_07065.
Step 9: meso-2,6-Diaminoheptanedioate => L-Lysine. Reaction R00451 (AJ81_01560), as in step 7 of reaction sequence 1.

[Reaction sequence 7 (genes listed for only part of it)]
Step 1: L-Aspartate => 4-Phospho-L-aspartate. Reaction R00480 (AJ81_01630), as in step 1 of reaction sequence 1.
Step 2: 4-Phospho-L-aspartate => L-Aspartate 4-semialdehyde. Reaction R02291 (AJ81_01650), as in step 2 of reaction sequence 1.
Step 3: L-Aspartate 4-semialdehyde => (2S,4S)-4-Hydroxy-2,3,4,5-tetrahydrodipicolinate. Reaction R10147 (AJ81_05030, AJ81_05865, AJ81_08570, AJ81_09540), as in step 3 of reaction sequence 1.
Step 4: (2S,4S)-4-Hydroxy-2,3,4,5-tetrahydrodipicolinate => 2,3,4,5-Tetrahydrodipicolinate. Reaction R04198 (AJ81_08575), as in step 4 of reaction sequence 1. Alternatively: Reaction R04199 (AJ81_08575), as in step 4 of reaction sequence 1.
Step 5: 2,3,4,5-Tetrahydrodipicolinate => N-Succinyl-2-L-amino-6-oxoheptanedioate. Reaction R04365.
Step 6: N-Succinyl-2-L-amino-6-oxoheptanedioate => N-Succinyl-LL-2,6-diaminoheptanedioate. N-Succinyl-LL-2,6-diaminoheptanedioate + 2-Oxoglutarate <=> N-Succinyl-2-L-amino-6-oxoheptanedioate + L-Glutamate (R04475, EC 2.6.1.17). Catalysed by acetylornithine/N-succinyldiaminopimelate aminotransferase: AJ81_03285, AJ81_04930.
Step 7: N-Succinyl-LL-2,6-diaminoheptanedioate => LL-2,6-Diaminoheptanedioate. N-Succinyl-LL-2,6-diaminoheptanedioate + H2O <=> Succinate + LL-2,6-Diaminoheptanedioate (R02734, EC 3.5.1.18). Catalysed by succinyl-diaminopimelate desuccinylase: AJ81_10280.
Step 8: LL-2,6-Diaminoheptanedioate => meso-2,6-Diaminoheptanedioate. Reaction R02735 (AJ81_07065), as in step 8 of reaction sequence 6.
Step 9: meso-2,6-Diaminoheptanedioate => L-Lysine. Reaction R00451 (AJ81_01560), as in step 7 of reaction sequence 1.

[Reaction sequence 8 (genes listed for only part of it)]
Step 1: 5-Phospho-alpha-D-ribose 1-diphosphate => 1-(5-Phospho-D-ribosyl)-ATP. 1-(5-Phospho-D-ribosyl)-ATP + Diphosphate <=> ATP + 5-Phospho-alpha-D-ribose 1-diphosphate (R01071, EC 2.4.2.17). Catalysed by ATP phosphoribosyltransferase: AJ81_01200.
Step 2: 1-(5-Phospho-D-ribosyl)-ATP => Phosphoribosyl-AMP. 1-(5-Phospho-D-ribosyl)-ATP + H2O <=> Phosphoribosyl-AMP + Diphosphate (R04035, EC 3.6.1.31). Catalysed by phosphoribosyl-AMP cyclohydrolase / phosphoribosyl-ATP pyrophosphohydrolase: AJ81_01235.
Step 3: Phosphoribosyl-AMP => 5-(5-Phospho-D-ribosylaminoformimino)-1-(5-phosphoribosyl)-imidazole-4-carboxamide. Phosphoribosyl-AMP + H2O <=> 5-(5-Phospho-D-ribosylaminoformimino)-1-(5-phosphoribosyl)-imidazole-4-carboxamide (R04037, EC 3.5.4.19). Catalysed by phosphoribosyl-AMP cyclohydrolase / phosphoribosyl-ATP pyrophosphohydrolase: AJ81_01235.
Step 4: 5-(5-Phospho-D-ribosylaminoformimino)-1-(5-phosphoribosyl)-imidazole-4-carboxamide <=> N-(5'-Phospho-D-1'-ribulosylformimino)-5-amino-1-(5''-phospho-D-ribosyl)-4-imidazolecarboxamide (R04640, EC 5.3.1.16). Catalysed by phosphoribosylformimino-5-aminoimidazole carboxamide ribotide isomerase: AJ81_01225.
Step 5: N-(5'-Phospho-D-1'-ribulosylformimino)-5-amino-1-(5''-phospho-D-ribosyl)-4-imidazolecarboxamide => D-erythro-1-(Imidazol-4-yl)glycerol 3-phosphate. N-(5'-Phospho-D-1'-ribulosylformimino)-5-amino-1-(5''-phospho-D-ribosyl)-4-imidazolecarboxamide + L-Glutamine <=> D-erythro-1-(Imidazol-4-yl)glycerol 3-phosphate + 1-(5'-Phosphoribosyl)-5-amino-4-imidazolecarboxamide + L-Glutamate (R04558, EC 4.3.2.10). Catalysed by imidazole glycerol-phosphate synthase subunit HisF: AJ81_01230; imidazole glycerol-phosphate synthase subunit HisH: AJ81_01220.
Step 6: D-erythro-1-(Imidazol-4-yl)glycerol 3-phosphate => 3-(Imidazol-4-yl)-2-oxopropyl phosphate. D-erythro-1-(Imidazol-4-yl)glycerol 3-phosphate <=> 3-(Imidazol-4-yl)-2-oxopropyl phosphate + H2O (R03457, EC 4.2.1.19). Catalysed by imidazoleglycerol-phosphate dehydratase: hisB (AJ81_01215).
Step 7: 3-(Imidazol-4-yl)-2-oxopropyl phosphate => L-Histidinol phosphate. L-Histidinol phosphate + 2-Oxoglutarate <=> 3-(Imidazol-4-yl)-2-oxopropyl phosphate + L-Glutamate (R03243, EC 2.6.1.9). Catalysed by histidinol-phosphate aminotransferase: AJ81_01210.
Step 8: L-Histidinol phosphate => L-Histidinol. Reaction R03013.
Step 9: L-Histidinol => L-Histidinal. L-Histidinol + NAD+ <=> L-Histidinal + NADH + H+ (R03012, EC 1.1.1.23). Catalysed by histidinol dehydrogenase: AJ81_01205.
Step 10: L-Histidinal => L-Histidine. L-Histidinal + H2O + NAD+ <=> L-Histidine + NADH + H+ (R01163, EC 1.1.1.23). Catalysed by histidinol dehydrogenase: AJ81_01205.

[Reaction sequence 9 (genes listed for only part of it)]
Step 1: L-Aspartate => 4-Phospho-L-aspartate. Reaction R00480 (AJ81_01630), as in step 1 of reaction sequence 1.
Step 2: 4-Phospho-L-aspartate => L-Aspartate 4-semialdehyde. Reaction R02291 (AJ81_01650), as in step 2 of reaction sequence 1.
Step 3: L-Aspartate 4-semialdehyde => L-Homoserine. L-Homoserine + NAD+ <=> L-Aspartate 4-semialdehyde + NADH + H+ (R01773, EC 1.1.1.3). Catalysed by bifunctional aspartokinase / homoserine dehydrogenase 1: AJ81_01630. Alternatively: L-Homoserine + NADP+ <=> L-Aspartate 4-semialdehyde + NADPH + H+ (R01775, EC 1.1.1.3). Catalysed by bifunctional aspartokinase / homoserine dehydrogenase 1: AJ81_01630.
Step 4: L-Homoserine => O-Succinyl-L-homoserine. Reaction R01777.
Step 5: O-Succinyl-L-homoserine => L-Cystathionine. Reaction R03260.
Step 6: From the product of step 3: L-Homoserine => O-Phospho-L-homoserine. Reaction R01771.
Step 7: O-Phospho-L-homoserine => L-Cystathionine. Reaction R13363.
Step 8: L-Cystathionine => L-Homocysteine. L-Cystathionine + H2O <=> L-Homocysteine + Ammonia + Pyruvate (R01286, EC 4.4.1.13). Catalysed by cysteine-S-conjugate beta-lyase: AJ81_09455.
Step 9: L-Homocysteine => L-Methionine. 5-Methyltetrahydrofolate + L-Homocysteine <=> Tetrahydrofolate + L-Methionine (R00946, EC 2.1.1.13). Catalysed by 5-methyltetrahydrofolate--homocysteine methyltransferase: AJ81_01625.

[Reaction sequence 10 (genes listed for only part of it)]
Step 1: D-Fructose 6-phosphate + D-Glyceraldehyde 3-phosphate <=> D-Erythrose 4-phosphate + D-Xylulose 5-phosphate (R01067, EC 2.2.1.1). Catalysed by transketolase: AJ81_09100, AJ81_09105, AJ81_09580.
Step 2: D-Erythrose 4-phosphate + D-Fructose 6-phosphate <=> Sedoheptulose 7-phosphate + D-Glyceraldehyde 3-phosphate. Reaction R08575.
Step 3: Sedoheptulose 7-phosphate + D-Glyceraldehyde 3-phosphate <=> D-Ribose 5-phosphate + D-Xylulose 5-phosphate (R01641, EC 2.2.1.1). Catalysed by transketolase: AJ81_09100, AJ81_09105, AJ81_09580.
Step 4: D-Xylulose 5-phosphate <=> D-Ribulose 5-phosphate. D-Ribulose 5-phosphate <=> D-Xylulose 5-phosphate (R01529, EC 5.1.3.1). Catalysed by ribulose-phosphate 3-epimerase: AJ81_04160.
Step 5: D-Ribulose 5-phosphate <=> D-Ribose 5-phosphate. D-Ribose 5-phosphate <=> D-Ribulose 5-phosphate (R01056, EC 5.3.1.6). Catalysed by ribose 5-phosphate isomerase B: AJ81_02730.

[Reaction sequence 11 (genes listed for only part of it)]
Step 1: 3-Phospho-D-glycerate <=> 3-Phosphonooxypyruvate. 3-Phospho-D-glycerate + NAD+ <=> 3-Phosphonooxypyruvate + NADH + H+ (R01513, EC 1.1.1.95). Catalysed by D-3-phosphoglycerate dehydrogenase / 2-oxoglutarate reductase: AJ81_05035, AJ81_09340.
Step 2: 3-Phosphonooxypyruvate <=> O-Phospho-L-serine. Reaction R04173.
Step 3: O-Phospho-L-serine => L-Serine. O-Phospho-L-serine + H2O <=> L-Serine + Orthophosphate (R00582, EC 3.1.3.3). Catalysed by phosphoserine phosphatase: AJ81_02285.

[Reaction sequence 12 (genes listed for only part of it)]
Step 1: D-Ribulose 5-phosphate + Formaldehyde <=> D-arabino-Hex-3-ulose 6-phosphate. Reaction R05338.
Step 2: D-arabino-Hex-3-ulose 6-phosphate <=> D-Fructose 6-phosphate. Reaction R05339.
Step 3: D-Fructose 6-phosphate <=> D-Fructose 1,6-bisphosphate. ATP + D-Fructose 6-phosphate <=> ADP + D-Fructose 1,6-bisphosphate (R00756, EC 2.7.1.11). Catalysed by 6-phosphofructokinase 1: AJ81_03340; ATP-dependent phosphofructokinase / diphosphate-dependent phosphofructokinase: AJ81_03270, AJ81_03300.
Step 4: D-Fructose 1,6-bisphosphate <=> D-Glyceraldehyde 3-phosphate. D-Fructose 1,6-bisphosphate <=> Glycerone phosphate + D-Glyceraldehyde 3-phosphate (R01068, EC 4.1.2.13). Catalysed by fructose-bisphosphate aldolase, class II: AJ81_01480.

[Further reactions]
  3-Methyl-2-oxobutanoic acid <=> L-Valine. L-Valine + 2-Oxoglutarate <=> 3-Methyl-2-oxobutanoic acid + L-Glutamate (R01214, EC 2.6.1.42). Catalysed by branched-chain amino acid aminotransferase: AJ81_01785.
  (S)-3-Methyl-2-oxopentanoic acid <=> L-Isoleucine. L-Isoleucine + 2-Oxoglutarate <=> (S)-3-Methyl-2-oxopentanoic acid + L-Glutamate (R02199, EC 2.6.1.42). Catalysed by branched-chain amino acid aminotransferase: AJ81_01785.
  L-Threonine => 2-Oxobutanoate. L-Threonine <=> 2-Oxobutanoate + Ammonia (R00996, EC 4.3.1.19). Catalysed by threonine dehydratase: AJ81_08490.
  L-Methionine => S-Adenosyl-L-methionine. Orthophosphate + Diphosphate + S-Adenosyl-L-methionine <=> ATP + L-Methionine + H2O (R00177, EC 2.5.1.6). Catalysed by S-adenosylmethionine synthetase: AJ81_10395.
  S-Adenosyl-L-homocysteine => S-Ribosyl-L-homocysteine. S-Adenosyl-L-homocysteine + H2O <=> S-Ribosyl-L-homocysteine + Adenine (R00194, EC 3.2.2.9). Catalysed by adenosylhomocysteine nucleosidase: AJ81_10290.
  Indoleglycerol phosphate => L-Tryptophan. L-Serine + Indoleglycerol phosphate <=> L-Tryptophan + D-Glyceraldehyde 3-phosphate + H2O (R02722, EC 4.2.1.20). Catalysed by tryptophan synthase beta chain: AJ81_02515.
  (S)-1-Pyrroline-5-carboxylate => L-Proline. L-Proline + NADP+ <=> (S)-1-Pyrroline-5-carboxylate + NADPH + H+ (R01251, EC 1.5.1.2). Catalysed by pyrroline-5-carboxylate reductase: AJ81_02450.
  Phenylpyruvate => L-Phenylalanine. L-Phenylalanine + 2-Oxoglutarate <=> Phenylpyruvate + L-Glutamate (R00694, EC 2.6.1.1, 2.6.1.9). Catalysed by aspartate aminotransferase: AJ81_00315, AJ81_06825; histidinol-phosphate aminotransferase: AJ81_01210.
  3-(4-Hydroxyphenyl)pyruvate => L-Tyrosine. L-Tyrosine + 2-Oxoglutarate <=> 3-(4-Hydroxyphenyl)pyruvate + L-Glutamate (R00734, EC 2.6.1.1, 2.6.1.9). Catalysed by aspartate aminotransferase: AJ81_00315, AJ81_06825; histidinol-phosphate aminotransferase: AJ81_01210.
  D-Ribose 5-phosphate => 5-Phospho-alpha-D-ribose 1-diphosphate. ATP + D-Ribose 5-phosphate <=> AMP + 5-Phospho-alpha-D-ribose 1-diphosphate (R01049, EC 2.7.6.1). Catalysed by ribose-phosphate pyrophosphokinase: AJ81_00530.
  L-Aspartate <=> Oxaloacetate. L-Aspartate + 2-Oxoglutarate <=> Oxaloacetate + L-Glutamate (R00355, EC 2.6.1.1). Catalysed by aspartate aminotransferase: AJ81_00315, AJ81_06825.
  L-Aspartate => L-Asparagine. ATP + L-Aspartate + L-Glutamine + H2O <=> AMP + Diphosphate + L-Asparagine + L-Glutamate (R00578, EC 6.3.5.4). Catalysed by asparagine synthase (glutamine-hydrolysing): AJ81_08740, AJ81_08825.
  L-Glutamate => L-Glutamine. ATP + L-Glutamate + Ammonia <=> ADP + Orthophosphate + L-Glutamine (R00253, EC 6.3.1.2). Catalysed by glutamine synthetase: AJ81_03745.
  L-Glutamine => L-Glutamate. 2 L-Glutamate + NADP+ <=> L-Glutamine + 2-Oxoglutarate + NADPH + H+ (R00114, EC 1.4.1.13). Catalysed by glutamate synthase (NADPH) small chain: AJ81_06355.
  L-Threonine <=> Glycine. L-Threonine <=> Glycine + Acetaldehyde (R00751, EC 4.1.2.48). Catalysed by threonine aldolase: AJ81_04180.
  Glycine <=> L-Serine. 5,10-Methylenetetrahydrofolate + Glycine + H2O <=> Tetrahydrofolate + L-Serine (R00945, EC 2.1.2.1). Catalysed by glycine hydroxymethyltransferase: glyA (AJ81_10505).
  L-Serine => Pyruvate. L-Serine <=> Pyruvate + Ammonia (R00220, EC 4.3.1.17, 4.3.1.19). Catalysed by L-serine dehydratase: AJ81_03260, AJ81_03265; threonine dehydratase: AJ81_08490.
  (S)-1-Pyrroline-5-carboxylate => L-Proline. L-Proline + NAD+ <=> (S)-1-Pyrroline-5-carboxylate + NADH + H+ (R01248, EC 1.5.1.2). Catalysed by pyrroline-5-carboxylate reductase: AJ81_02450.
  O-Phospho-L-serine => L-Cysteine. O-Phospho-L-serine + Hydrogen sulfide <=> L-Cysteine + Orthophosphate (R07274, EC 2.5.1.47). Catalysed by cysteine synthase: AJ81_04305.
  L-Histidinol => L-Histidine. L-Histidinol + 2 NAD+ + H2O <=> L-Histidine + 2 NADH + 2 H+ (R01158, EC 1.1.1.23). Catalysed by histidinol dehydrogenase: AJ81_01205.
  L-Leucine <=> 4-Methyl-2-oxopentanoate. L-Leucine + 2-Oxoglutarate <=> 4-Methyl-2-oxopentanoate + L-Glutamate (R01090, EC 2.6.1.42). Catalysed by branched-chain amino acid aminotransferase: AJ81_01785.

This pathway is Biosynthesis of amino acids - Pseudothermotoga hypogea.
KEGG pathway phy01230
Class: Pathway map

[Modules complete in this genome]
  Lysine biosynthesis, DAP dehydrogenase pathway, aspartate => lysine (M00526)
  Cysteine biosynthesis, serine => cysteine (M00021)
  Ornithine biosynthesis, glutamate => ornithine (M00028)
  Glycolysis, core module involving three-carbon compounds (M00002)
  PRPP biosynthesis, ribose-5P => PRPP (M00005)
  Arginine biosynthesis, ornithine => arginine (M00844)
